EColiCore2 (ECC2) (klamt-lab/straindesign): Glycerophospholipid metabolism
Organism: an organism or community that the file does not name
12 reactions.
The model file names no subsystems; reactions are grouped by the subsystem or pathway that their identifiers have in BiGG, VMH, KEGG or MetaCyc, so a group may be only a fragment of its pathway.

- H+ + Palmitoyl-ACP(n-C16:0ACP) + Phosphate → acylcarrierprotein + Hexadecanoyl-phosphate(n-C16:0) in the cytosol. Acyl-(acyl carrier protein):phosphate acyltransferase (C16:0), no gene assigned.
- Glycerol3-phosphate + Hexadecanoyl-phosphate(n-C16:0) → 1-hexadecanoyl-sn-glycerol3-phosphate + H+ + Phosphate in the cytosol. Acyl-phosphate:glycerol-3-phosphate acyltransferase (C16:0), no gene assigned.
- 1-hexadecanoyl-sn-glycerol3-phosphate + Palmitoyl-ACP(n-C16:0ACP) → acylcarrierprotein + 1,2-dihexadecanoyl-sn-glycerol3-phosphate in the cytosol. 1-hexadecanoyl-sn-glycerol 3-phosphate O-acyltransferase (n-C16:0) (EC 2.3.1.51), no gene assigned.
- CTP + H+ + 1,2-dihexadecanoyl-sn-glycerol3-phosphate → CDP-1,2-dihexadecanoylglycerol + Diphosphate in the cytosol. CDP-diacylglycerol synthetase (n-C16:0) (EC 2.7.7.41), no gene assigned.
- CDP-1,2-dihexadecanoylglycerol + L-Serine → CMP + H+ + phosphatidylserine(dihexadecanoyl,n-C16:0) in the cytosol. Phosphatidylserine syntase (n-C16:0) (EC 2.7.8.8), no gene assigned.
- H+ + phosphatidylserine(dihexadecanoyl,n-C16:0) → CO2 + phosphatidylethanolamine(dihexadecanoyl,n-C16:0) in the cytosol. Phosphatidylserine decarboxylase (n-C16:0) (EC 4.1.1.65), no gene assigned.
- H+ + cis-hexadec-9-enoyl-[acyl-carrierprotein](n-C16:1) + Phosphate → acylcarrierprotein + Hexadecanoyl-phosphate(n-C16:1) in the cytosol. Acyl-(acyl carrier protein):phosphate acyltransferase (C16:1), no gene assigned.
- Glycerol3-phosphate + Hexadecanoyl-phosphate(n-C16:1) → 1-hexadec-9-enoyl-sn-glycerol3-phosphate + H+ + Phosphate in the cytosol. Acyl-phosphate:glycerol-3-phosphate acyltransferase (C16:1), no gene assigned.
- 1-hexadec-9-enoyl-sn-glycerol3-phosphate + cis-hexadec-9-enoyl-[acyl-carrierprotein](n-C16:1) → acylcarrierprotein + 1,2-dihexadec-9-enoyl-sn-glycerol3-phosphate in the cytosol. 1-hexadec-7-enoyl-sn-glycerol 3-phosphate O-acyltransferase (n-C16:1) (EC 2.3.1.51), no gene assigned.
- CTP + H+ + 1,2-dihexadec-9-enoyl-sn-glycerol3-phosphate → CDP-1,2-dihexadec-9-enoylglycerol + Diphosphate in the cytosol. CDP-diacylglycerol synthetase (n-C16:1) (EC 2.7.7.41), no gene assigned.
- CDP-1,2-dihexadec-9-enoylglycerol + L-Serine → CMP + H+ + phosphatidylserine(dihexadec-9-enoyl,n-C16:1) in the cytosol. Phosphatidylserine syntase (n-C16:1) (EC 2.7.8.8), no gene assigned.
- H+ + phosphatidylserine(dihexadec-9-enoyl,n-C16:1) → CO2 + phosphatidylethanolamine(dihexadec-9enoyl,n-C16:1) in the cytosol. Phosphatidylserine decarboxylase (n-C16:1) (EC 4.1.1.65), no gene assigned.